One subsystem of 548480.3.PATRIC.KEGGprot.bhi (csbl/cdifficile_diet_interactions), a genome-scale metabolic model of an organism or community that the file does not name: 21 reactions and 4 genes.
The model file names no subsystems; reactions are grouped by the subsystem or pathway that their identifiers have in BiGG, VMH, KEGG or MetaCyc, so a group may be only a fragment of its pathway.
The model names genes by KEGG entries, such as ppeo:ABE82_04575. These are probably homologs, not this organism's own genes.

reaction | equation | compartment | EC | gene rule | PMID
1,2-Dihydronaphthalene-1,2-diol dehydrogenase | 1,2-Dihydronaphthalene-1,2-diol + NADP => 1,2-Naphthalenediol + NADPH + H+ | cytosol | 1.3.1.20 | ppeo:ABE82_04575 | -
glutathione-S-transferase | 2,3-Epoxyaflatoxin B1 + GSH <=> Aflatoxin B1exo-8,9-epoxide-GSH | cytosol | 2.5.1.18 | abs:AZOBR_p1130155 | -
1,1-Dichloroethylene-Epoxide:Glutathione S-(Chloroepoxyethyl)Transferase [2-(S-Glutathionyl)Acetyl-Chloride-Forming] | 2,2-Dichlorooxirane + GSH <=> 2-(S-Glutathionyl)acetyl chloride + H+ + Cl- | cytosol | 2.5.1.18 | abs:AZOBR_p1130155 | -
Trichloroethene:Glutathione S-(1,2-Dichlorovinyl)Transferase | TCE + GSH <=> DCVG + H+ + Cl- | cytosol | 2.5.1.18 | abs:AZOBR_p1130155 | -
2-(S-Glutathionyl)Acetyl-Chloride:Glutathione 2-(S-Glutathionyl)Acetyltransferase | GSH + 2-(S-Glutathionyl)acetyl chloride <=> 2-(S-Glutathionyl)acetyl glutathione + H+ + Cl- | cytosol | 2.5.1.18 | abs:AZOBR_p1130155 | -
Chloroacetyl-Chloride:Glutathione S-Chloroacetyltransferase | Chloroacetyl chloride + GSH <=> S-(2-Chloroacetyl)glutathione + H+ + Cl- | cytosol | 2.5.1.18 | abs:AZOBR_p1130155 | -
1-Nitro-5-Hydroxy-6-Glutathionyl-5,6-Dihydronaphthalene Glutathione-Lyase (Epoxide-Forming) | 1-Nitronaphthalene-5,6-oxide + GSH <=> 1-Nitro-5-hydroxy-6-glutathionyl-5,6-dihydronaphthalene | cytosol | 2.5.1.18 | abs:AZOBR_p1130155 | -
1-Nitro-7-Hydroxy-8-Glutathionyl-7,8-Dihydronaphthalene Glutathione-Lyase (Epoxide-Forming) | 1-Nitronaphthalene-7,8-oxide + GSH <=> 1-Nitro-7-hydroxy-8-glutathionyl-7,8-dihydronaphthalene | cytosol | 2.5.1.18 | abs:AZOBR_p1130155 | -
2,3-Dihydro-2-S-Glutathionyl-3-Hydroxy Bromobenzene Glutathione-Lyase (Epoxide-Forming) | Bromobenzene-2,3-oxide + GSH <=> 2,3-Dihydro-2-S-glutathionyl-3-hydroxy bromobenzene | cytosol | 2.5.1.18 | abs:AZOBR_p1130155 | -
7,8-dihydro-7-hydroxy-8-S-glutathionyl-benzo[a]pyrene hydrolase | Benzo[a]pyrene-cis-7,8-dihydrodiol + GSH <=> 7,8-Dihydro-7-hydroxy-8-S-glutathionyl-benzo[a]pyrene + H2O | cytosol | 2.5.1.18 | abs:AZOBR_p1130155 | -
(1S)-Hydroxy-(2S)-Glutathionyl-1,2-Dihydronaphthalene Glutathione-Lyase (Epoxide-Forming) | (1S,2R)-Naphthalene epoxide + GSH <=> (1S)-Hydroxy-(2S)-glutathionyl-1,2-dihydronaphthalene | cytosol | 2.5.1.18 | abs:AZOBR_p1130155 | -
S-(2,2-Dichloro-1-Hydroxy)Ethyl-Glutathione 2,2-Dichloroacetaldehyde-Lyase (Glutathione-Forming) | 2,2-Dichloroacetaldehyde + GSH <=> S-(2,2-Dichloro-1-hydroxy)ethyl glutathione | cytosol | 2.5.1.18 | abs:AZOBR_p1130155 | -
4,5-Dihydro-4-Hydroxy-5-S-Glutathionyl-Benzo[A]Pyrene Glutathione-Lyase (Epoxide-Forming) | Benzo[a]pyrene-4,5-oxide + GSH <=> 4,5-Dihydro-4-hydroxy-5-S-glutathionyl-benzo[a]pyrene | cytosol | 2.5.1.18 | abs:AZOBR_p1130155 | -
2-Bromoacetaldehyde:Glutathione S-(Formylmethyl)Transferase | 2-Bromoacetaldehyde + GSH <=> HBr + S-(Formylmethyl)glutathione + H+ | cytosol | 2.5.1.18 | abs:AZOBR_p1130155 | -
1,2-Dibromoethane:Glutathione Ethylenetransferase | 1,2-Dibromoethane + GSH <=> Glutathione episulfonium ion + H+ + 2 HBr | cytosol | 2.5.1.18 | abs:AZOBR_p1130155 | -
(1R)-Glutathionyl-(2R)-Hydroxy-1,2-Dihydronaphthalene Glutathione-Lyase (Epoxide-Forming) | GSH + (1S,2R)-Naphthalene epoxide <=> (1R)-Glutathionyl-(2R)-hydroxy-1,2-dihydronaphthalene | cytosol | 2.5.1.18 | abs:AZOBR_p1130155 | -
3,4-Dihydro-3-Hydroxy-4-S-Glutathionyl Bromobenzene Glutathione-Lyase (Epoxide-Forming) | Bromobenzene-3,4-oxide + GSH <=> 3,4-Dihydro-3-hydroxy-4-S-glutathionyl bromobenzene | cytosol | 2.5.1.18 | abs:AZOBR_p1130155 | -
1-Nitro-5-Glutathionyl-6-Hydroxy-5,6-Dihydronaphthalene Glutathione-Lyase (Epoxide-Forming) | GSH + 1-Nitronaphthalene-5,6-oxide <=> 1-Nitro-5-glutathionyl-6-hydroxy-5,6-dihydronaphthalene | cytosol | 2.5.1.18 | abs:AZOBR_p1130155 | -
(1R)-Hydroxy-(2R)-Glutathionyl-1,2-Dihydronaphthalene Glutathione-Lyase (Epoxide-Forming) | (1R,2S)-Naphthalene epoxide + GSH <=> (1R)-Hydroxy-(2R)-glutathionyl-1,2-dihydronaphthalene | cytosol | 2.5.1.18 | abs:AZOBR_p1130155 | -
1-Nitro-7-Glutathionyl-8-Hydroxy-7,8-Dihydronaphthalene Glutathione-Lyase (Epoxide-Forming) | GSH + 1-Nitronaphthalene-7,8-oxide <=> 1-Nitro-7-glutathionyl-8-hydroxy-7,8-dihydronaphthalene | cytosol | 2.5.1.18 | abs:AZOBR_p1130155 | -
Trichloroethanol:NAD+ oxidoreductase | Chloral hydrate + NADH + H+ <=> Trichloroethanol + H2O + NAD | cytosol | 1.1.1.1 | blm:BLLJ_0809 or blo:BL1090 | -

Genes: ppeo:ABE82_04575, abs:AZOBR_p1130155, blm:BLLJ_0809, blo:BL1090

Subsystem: Metabolism of xenobiotics by cytochrome P450